265669.9 (emmamglass/PATHGENN): Riboflavin metabolism
Organism: Listeria monocytogenes serotype 4b str. F2365
6 reactions and 19 genes.
The model file names no subsystems; reactions are grouped by the subsystem or pathway that their identifiers have in BiGG, VMH, KEGG or MetaCyc, so a group may be only a fragment of its pathway.
Identifiers like bgy:BGLY_4233 are KEGG genes, often of other species, which seem to stand in for this genome's matching genes.

- 5-Amino-6--5-phosphoribitylaminouracil + H2O => 4--1-D-Ribitylamino-5-aminouracil + Phosphate in the cytosol. 5-amino-6-(5-phosphoribitylamino)uracil phosphatase (EC 3.1.3.-, 3.1.3.104), encoded by bgy:BGLY_4233 or bpum:BW16_17355 or vhl:BME96_13595 or nge:Natgr_0733 or bha:BH0497 or scoh:BZ166_00935 or lmf:LMOf2365_2296 or grc:GI584_04665 or bami:KSO_014280 or erm:EYR00_04730 or scla:SCLARK_00849 or bht:DIC78_04025 or skl:C7J89_03350 or lwi:UE46_13410.
- D-Ribulose5-phosphate => 3-4-dihydroxy-2-butanone4-phosphate + Formate + H+ in the cytosol. 3,4-Dihydroxy-2-butanone 4-phosphate synthase (EC 4.1.99.12), encoded by pdj:D0907_20410.
- 3 H2O + GTP => 2,5-Diamino-6-(5'-phosphoribosylamino)-4-pyrimidineone + PPi + Formate + 3 H+ in the cytosol. GTP 7,8-8,9-dihydrolase (diphosphate-forming) (EC 3.5.4.25), encoded by pdj:D0907_20410 or arn:CGK93_10245.
- ATP + Riboflavin <=> ADP + FMN in the cytosol. ATP:riboflavin 5'-phosphotransferase (EC 2.7.1.26), encoded by sbr:SY1_23010 or hmn:HM131_20330 or lmf:LMOf2365_1346.
- ATP + FMN => PPi + FAD in the cytosol. ATP:FMN adenylyltransferase (EC 2.7.7.2), encoded by sbr:SY1_23010 or hmn:HM131_20330 or lmf:LMOf2365_1346.
- H2O + FMN => Phosphate + H+ + Riboflavin in the cytosol. Fmn Hydrolase (EC 3.1.3.-, 3.1.3.102, 3.1.3.2), encoded by nge:Natgr_0733 or erm:EYR00_04730 or skl:C7J89_03350.